A KEGG organism pathway
Organism: Pteropus vampyrus (Indian flying fox) (Eukaryotes > Animals > Mammals > Chiroptera)
Derived from the reference map by orthology, which does not show that the pathway is active here.

Reaction sequence 1:
1. trans,trans-Farnesyl diphosphate => Presqualene diphosphate. 2 trans,trans-Farnesyl diphosphate <=> Diphosphate + Presqualene diphosphate (R00702, EC 2.5.1.21). Catalysed by farnesyl-diphosphate farnesyltransferase: FDFT1 (120613355).
2. Presqualene diphosphate => Squalene. Presqualene diphosphate + NADPH + H+ <=> Diphosphate + Squalene + NADP+ (R02872, EC 2.5.1.21). Catalysed by farnesyl-diphosphate farnesyltransferase: FDFT1.
3. Squalene => (S)-2,3-Epoxysqualene. Squalene + Oxygen + [Reduced NADPH---hemoprotein reductase] <=> (S)-2,3-Epoxysqualene + [Oxidized NADPH---hemoprotein reductase] + H2O (R02874, EC 1.14.14.17). Catalysed by squalene monooxygenase: SQLE (120595652).
4. (S)-2,3-Epoxysqualene <=> Lanosterol (R03199, EC 5.4.99.7). Catalysed by lanosterol synthase: LSS (120616399).
5. Lanosterol => 4,4-Dimethyl-5alpha-cholesta-8,14,24-trien-3beta-ol. Lanosterol + 3 [Reduced NADPH---hemoprotein reductase] + 3 Oxygen <=> 4,4-Dimethyl-5alpha-cholesta-8,14,24-trien-3beta-ol + Formate + 3 [Oxidized NADPH---hemoprotein reductase] + 4 H2O (R05640, EC 1.14.14.154). Catalysed by sterol 14alpha-demethylase: 120615039.
6. 4,4-Dimethyl-5alpha-cholesta-8,14,24-trien-3beta-ol => 14-Demethyllanosterol. 14-Demethyllanosterol + NADP+ <=> 4,4-Dimethyl-5alpha-cholesta-8,14,24-trien-3beta-ol + NADPH + H+ (R05639, EC 1.3.1.70). Catalysed by Delta14-sterol reductase: TM7SF2 (120584869); Delta14-sterol reductase (lamin-B receptor): LBR (120619133).
7. 14-Demethyllanosterol => 4alpha-Methylzymosterol-4-carboxylate. 14-Demethyllanosterol + 6 Ferrocytochrome b5 + 3 Oxygen + 6 H+ <=> 4alpha-Methylzymosterol-4-carboxylate + 6 Ferricytochrome b5 + 4 H2O (R07509, EC 1.14.18.9). Catalysed by methylsterol monooxygenase: MSMO1 (120613476).
8. 4alpha-Methylzymosterol-4-carboxylate => 3-Keto-4-methylzymosterol. 4alpha-Methylzymosterol-4-carboxylate + NADP+ <=> 3-Keto-4-methylzymosterol + NADPH + H+ + CO2 (R07494, EC 1.1.1.170). Catalysed by sterol-4alpha-carboxylate 3-dehydrogenase (decarboxylating): NSDHL (120614230).
9. 3-Keto-4-methylzymosterol => 4alpha-Methylzymosterol. 3-Keto-4-methylzymosterol + NADPH + H+ <=> 4alpha-Methylzymosterol + NADP+ (R07495, EC 1.1.1.270). Catalysed by 17beta-estradiol 17-dehydrogenase / 3beta-hydroxysteroid 3-dehydrogenase: HSD17B7 (120584178).
10. 4alpha-Methylzymosterol => 4alpha-Carboxy-5alpha-cholesta-8,24-dien-3beta-ol. 4alpha-Methylzymosterol + 6 Ferrocytochrome b5 + 3 Oxygen + 6 H+ <=> 4alpha-Carboxy-5alpha-cholesta-8,24-dien-3beta-ol + 6 Ferricytochrome b5 + 4 H2O (R12403, EC 1.14.18.9). Catalysed by methylsterol monooxygenase: MSMO1.
11. 4alpha-Carboxy-5alpha-cholesta-8,24-dien-3beta-ol => Zymosterone. 4alpha-Carboxy-5alpha-cholesta-8,24-dien-3beta-ol + NADP+ <=> Zymosterone + NADPH + H+ + CO2 (R12404, EC 1.1.1.170). Catalysed by sterol-4alpha-carboxylate 3-dehydrogenase (decarboxylating): NSDHL.
12. Zymosterone => Zymosterol. Zymosterone + NADPH + H+ <=> Zymosterol + NADP+ (R12405, EC 1.1.1.270). Catalysed by 17beta-estradiol 17-dehydrogenase / 3beta-hydroxysteroid 3-dehydrogenase: HSD17B7.
13. Zymosterol <=> 5alpha-Cholest-8-en-3beta-ol. Zymosterol + NADPH + H+ <=> 5alpha-Cholest-8-en-3beta-ol + NADP+ (R07498, EC 1.3.1.72). Catalysed by Delta24-sterol reductase: DHCR24 (120621680).
14. 5alpha-Cholest-8-en-3beta-ol => Lathosterol. Lathosterol <=> 5alpha-Cholest-8-en-3beta-ol (R03353, EC 5.3.3.5). Catalysed by cholestenol Delta-isomerase: 120587100.
15. Lathosterol => 7-Dehydrocholesterol. Lathosterol + 2 Ferrocytochrome b5 + Oxygen + 2 H+ <=> 7-Dehydrocholesterol + 2 Ferricytochrome b5 + 2 H2O (R07215, EC 1.14.19.20). Catalysed by Delta7-sterol 5-desaturase: SC5D (120612225).
16. 7-Dehydrocholesterol => Cholesterol. Cholesterol + NAD+ <=> 7-Dehydrocholesterol + NADH + H+ (R01451, EC 1.3.1.21). Catalysed by 7-dehydrocholesterol reductase: DHCR7 (120584701). Alternatively: Cholesterol + NADP+ <=> 7-Dehydrocholesterol + NADPH + H+ (R01456, EC 1.3.1.21). Catalysed by 7-dehydrocholesterol reductase: DHCR7.

Reaction sequence 2:
1. 7-Dehydrocholesterol => Vitamin D3. 7-Dehydrocholesterol + hn <=> Vitamin D3 (R03311). Non-enzymatic.
2. Vitamin D3 => Calcidiol. Calcidiol + [Oxidized NADPH---hemoprotein reductase] + H2O <=> Vitamin D3 + [Reduced NADPH---hemoprotein reductase] + Oxygen (R03611, EC 1.14.14.24). Catalysed by vitamin D 25-hydroxylase: 120603242.
3. Calcidiol => Calcitriol. Calcidiol + 2 Reduced adrenal ferredoxin + 2 H+ + Oxygen <=> Calcitriol + Oxidized adrenal ferredoxin + H2O (R03610, EC 1.14.15.18). Catalysed by calcidiol 1-monooxygenase (25-hydroxyvitamin D3 1alpha-hydroxylase): 120604970.

Further reactions:
- Obtusifoliol => 4alpha-Methyl-5alpha-ergosta-8,14,24(28)-trien-3beta-ol. Obtusifoliol + 3 [Reduced NADPH---hemoprotein reductase] + 3 Oxygen <=> 4alpha-Methyl-5alpha-ergosta-8,14,24(28)-trien-3beta-ol + Formate + 3 [Oxidized NADPH---hemoprotein reductase] + 4 H2O (R05731, EC 1.14.14.154). Catalysed by sterol 14alpha-demethylase: 120615039.
- 4alpha-Methyl-5alpha-ergosta-8,14,24(28)-trien-3beta-ol => 4alpha-Methylfecosterol. 4alpha-Methyl-5alpha-ergosta-8,14,24(28)-trien-3beta-ol + NADPH + H+ <=> 4alpha-Methylfecosterol + NADP+ (R07483, EC 1.3.1.70). Catalysed by Delta14-sterol reductase: TM7SF2.
- 4alpha-Methylfecosterol <=> 24-Methylenelophenol (R07484, EC 5.3.3.5). Catalysed by cholestenol Delta-isomerase: 120587100.
- Delta7-Avenasterol => 5-Dehydroavenasterol. Delta7-Avenasterol + 2 Ferrocytochrome b5 + Oxygen + 2 H+ <=> 5-Dehydroavenasterol + 2 Ferricytochrome b5 + 2 H2O (R07486, EC 1.14.19.20). Catalysed by Delta7-sterol 5-desaturase: SC5D.
- 5-Dehydroavenasterol <=> Isofucosterol (R07487, EC 1.3.1.21). Catalysed by 7-dehydrocholesterol reductase: DHCR7.
- Isofucosterol => beta-Sitosterol. Isofucosterol + NADPH + H+ <=> beta-Sitosterol + NADP+ (R07488, EC 1.3.1.-). Catalysed by Delta24-sterol reductase: DHCR24.
- Episterol => 5-Dehydroepisterol. Episterol + 2 Ferrocytochrome b5 + Oxygen + 2 H+ <=> 5-Dehydroepisterol + 2 Ferricytochrome b5 + 2 H2O (R07491, EC 1.14.19.20). Catalysed by Delta7-sterol 5-desaturase: SC5D.
- 5-Dehydroepisterol <=> 24-Methylenecholesterol (R07492, EC 1.3.1.21). Catalysed by 7-dehydrocholesterol reductase: DHCR7.
- 24-Methylenecholesterol => Campesterol. 24-Methylenecholesterol + NADPH + H+ <=> Campesterol + NADP+ (R07493, EC 1.3.1.-). Catalysed by Delta24-sterol reductase: DHCR24.
- Episterol => 5,7,24(28)-Ergostatrienol. Episterol + 2 Ferrocytochrome b5 + Oxygen + 2 H+ <=> 5,7,24(28)-Ergostatrienol + 2 Ferricytochrome b5 + 2 H2O (R07505). Catalysed by Delta7-sterol 5-desaturase: SC5D.
- 24-Methylenecholesterol => 24-epi-Campesterol. 24-Methylenecholesterol + NADPH + H+ <=> 24-epi-Campesterol + NADP+ (R11096, EC 1.3.1.-). Catalysed by Delta24-sterol reductase: DHCR24.
- Lanosterol <=> 24,25-Dihydrolanosterol. Lanosterol + NADPH + H+ <=> 24,25-Dihydrolanosterol + NADP+ (R03689, EC 1.3.1.72). Catalysed by Delta24-sterol reductase: DHCR24.
- Lanosterol => 4,4-Dimethyl-5alpha-cholesta-8,14,24-trien-3beta-ol. Lanosterol + 6 Reduced ferredoxin + 6 H+ + 3 Oxygen <=> 4,4-Dimethyl-5alpha-cholesta-8,14,24-trien-3beta-ol + Formate + 6 Oxidized ferredoxin + 4 H2O (R12323, EC 1.14.15.36). Catalysed by sterol 14alpha-demethylase: 120615039.
- 14-Demethyllanosterol <=> 4,4-Dimethyl-5alpha-cholesta-8-en-3beta-ol. 14-Demethyllanosterol + NADPH + H+ <=> 4,4-Dimethyl-5alpha-cholesta-8-en-3beta-ol + NADP+ (R07499, EC 1.3.1.72). Catalysed by Delta24-sterol reductase: DHCR24.
- Zymosterol <=> 5alpha-Cholesta-7,24-dien-3beta-ol (R04804, EC 5.3.3.5). Catalysed by cholestenol Delta-isomerase: 120587100.
- 7-Dehydrodesmosterol <=> 7-Dehydrocholesterol. 7-Dehydrodesmosterol + NADPH + H+ <=> 7-Dehydrocholesterol + NADP+ (R07507, EC 1.3.1.72). Catalysed by Delta24-sterol reductase: DHCR24.
- Lathosterol <=> 5alpha-Cholesta-7,24-dien-3beta-ol. Lathosterol + NADP+ <=> 5alpha-Cholesta-7,24-dien-3beta-ol + NADPH + H+ (R05703, EC 1.3.1.72). Catalysed by Delta24-sterol reductase: DHCR24.
- Cholesterol <=> Desmosterol. Cholesterol + NADP+ <=> Desmosterol + H+ + NADPH (R01457, EC 1.3.1.72). Catalysed by Delta24-sterol reductase: DHCR24.
- Cholesterol <=> Cholesterol ester. Acyl-CoA + Cholesterol <=> CoA + Cholesterol ester (R01461, EC 2.3.1.26). Catalysed by sterol O-acyltransferase: SOAT2 (120602128), SOAT1 (120617615).
- Cholesterol ester => Cholesterol. Cholesterol ester + H2O <=> Cholesterol + Fatty acid (R01462, EC 3.1.1.13). Catalysed by lysosomal acid lipase/cholesteryl ester hydrolase: LIPA (120609343); bile salt-stimulated lipase: CEL (120602745).
- Calcidiol => Secalciferol. Calcidiol + 2 Reduced adrenal ferredoxin + 2 H+ + Oxygen <=> Secalciferol + 2 Oxidized adrenal ferredoxin + H2O (R09516, EC 1.14.15.16). Catalysed by vitamin D3 24-hydroxylase: 120603843.
- Calcitriol => Calcitetrol. Calcitriol + 2 Reduced adrenal ferredoxin + 2 H+ + Oxygen <=> Calcitetrol + 2 Oxidized adrenal ferredoxin + H2O (R09515, EC 1.14.15.16). Catalysed by vitamin D3 24-hydroxylase: 120603843.

The pathway described above: Steroid biosynthesis - Pteropus vampyrus (Indian flying fox)
KEGG pathway pgig00100
Class: Metabolism > Lipid metabolism

Modules complete in this genome:
- Cholecalciferol biosynthesis (M00103)
- Cholesterol biosynthesis, FPP => cholesterol (M00101)
